One subsystem of Path2Models BMID000000141360, a genome-scale metabolic model of Flavobacterium columnare (strain ATCC 49512 / CIP 103533 / TG 44/87): 49 reactions and 57 genes.
The model assigns no subsystems; reactions are grouped by the KEGG pathway of their KEGG reaction, so a group may be only a fragment of its pathway. Arrows are two-way because the pipeline did not curate directions.

1. protoheme IX farnesyltransferase, EC 2.5.1.-
   H2O + heme b + Farnesyl diphosphate <-> diphosphate(3-) + ferroheme o  (intracellular)
   Genes: FCOL_04605 or MetaCyc_GHZN_935_MONOMER

2. R07412
   ferroheme o <-> heme a  (intracellular)
   Genes: FCOL_01190

3. L-glutamate:tRNA(Glu) ligase (AMP-forming), EC 6.1.1.17, 6.1.1.24
   ATP + L-glutamate + tRNA(Glu) <-> diphosphate(3-) + AMP + L-glutamyl-tRNA(Glu)  (intracellular)
   Genes: FCOL_08800 or MetaCyc_GHZN_1792_MONOMER

4. L-glutamate-semialdehyde: NADP+ oxidoreductase(L-glutamyl-tRNA(Glu)-forming), EC 1.2.1.70
   H(+) + NADPH + L-glutamyl-tRNA(Glu) <-> (S)-4-amino-5-oxopentanoic acid zwitterion + NADP(+) + tRNA(Glu)  (intracellular)
   Genes: FCOL_09425 or MetaCyc_GHZN_1916_MONOMER

5. (S)-4-Amino-5-oxopentanoate 4,5-aminomutase, EC 5.4.3.8
   5-aminolevulinate <-> (S)-4-amino-5-oxopentanoic acid zwitterion  (intracellular)
   Genes: FCOL_10615 or MetaCyc_GHZN_2159_MONOMER

6. R05812, EC 1.3.1.54
   H(+) + cobalt-precorrin-6A + NADPH <-> NADP(+) + cobalt-dihydro-precorrin 6  (intracellular)
   Genes: FCOL_02410

7. precorrin-6Y:NADP+ oxidoreductase, EC 1.3.1.54
   H(+) + H(+) + precorrin-6A + NADPH <-> NADP(+) + precorrin-6B  (intracellular)
   Genes: FCOL_02410

8. magnesium-protoporphyrin-IX 13-monomethyl ester,NADPH:oxygen oxidoreductase (hydroxylating), EC 1.14.13.81
   H2O + NADP(+) + 131-hydroxy-magnesium-protoporphyrin IX 13-monomethyl ester <-> H(+) + dioxygen + NADPH + magnesium-protoporphyrin IX 13-monomethyl ester  (intracellular)

9. S-adenosyl-L-methionine:magnesium-protoporphyrin-IX O-methyltransferase, EC 2.1.1.11
   S-adenosyl-L-homocysteine + magnesium-protoporphyrin IX 13-monomethyl ester <-> S-adenosyl-L-methionine + Mg-protoporphyrin  (intracellular)

10. coproporphyrinogen-III:S-adenosyl-L-methionine oxidoreductase(decarboxylating), EC 1.3.99.22
   2 CO(2) + 2 5'-deoxyadenosine + protoporphyrinogen(2-) + 2 L-methionine zwitterion <-> 2 S-adenosyl-L-methionine + coproporphyrinogen III(4-)  (intracellular)
   Genes: FCOL_01175 or FCOL_10005 or FCOL_09400 or MetaCyc_GHZN_242_MONOMER or MetaCyc_GHZN_1911_MONOMER or MetaCyc_GHZN_2032_MONOMER

11. S-adenosyl-L-methionine:cobalt-factor-II C20-methyltransferase, EC 2.1.1.151
   H(+) + S-adenosyl-L-homocysteine + cobalt-factor III <-> S-adenosyl-L-methionine + cobalt-sirohydrochlorin  (intracellular)
   Genes: FCOL_02435

12. S-adenosyl-L-methionine:precorrin-4 C20-methyltransferase, EC 2.1.1.130
   H(+) + precorrin-3A(7-) + S-adenosyl-L-homocysteine <-> S-adenosyl-L-methionine + dihydrosirohydrochlorin  (intracellular)
   Genes: FCOL_02435

13. S-Adenosyl-L-methionine:1-precorrin-6Y C5,15-methyltransferase (C-12-decarboxylating), EC 2.1.1.132
   2 H(+) + CO(2) + precorrin-8X(7-) + 2 S-adenosyl-L-homocysteine <-> 2 S-adenosyl-L-methionine + precorrin-6B  (intracellular)
   Genes: FCOL_02420 or MetaCyc_GHZN_497_MONOMER

14. S-adenosyl-L-methionine:cobalt-precorrin-5B (C1)-methyltransferase, EC 2.1.1.195
   2 H(+) + S-adenosyl-L-homocysteine + cobalt-precorrin-6A <-> S-adenosyl-L-methionine + Cobalt-precorrin 5B  (intracellular)
   Genes: FCOL_02405

15. S-adenosyl-L-methionine:precorrin-4 C11 methyltransferase, EC 2.1.1.133
   H(+) + precorrin-5(8-) + S-adenosyl-L-homocysteine <-> precorrin-4(8-) + S-adenosyl-L-methionine  (intracellular)
   Genes: MetaCyc_GHZN_496_MONOMER

16. sirohydrochlorin cobalt-lyase, EC 4.99.1.3
   H(+) + cobalt-sirohydrochlorin <-> Co(2+) + sirohydrochlorin  (intracellular)
   Genes: FCOL_02440

17. hydrogenobyrinic-acid-a,c-diamide:cobalt cobalt-ligase (ADP-forming), EC 6.6.1.2
   H2O + ATP + Co(2+) + hydrogenobyrinate a,c-diamide <-> 3 H(+) + ADP + phosphate + cob(II)yrinic acid a,c diamide(4-)  (intracellular)
   Genes: FCOL_02385 or MetaCyc_GHZN_490_MONOMER

18. cobyrinate:L-glutamine amido-ligase (ADP-forming), EC 6.3.5.11
   2 H(+) + 2 ADP + 2 L-glutamate + 2 phosphate + cob(II)yrinic acid a,c diamide(4-) <-> cob(II)yrinate(6-) + 2 H2O + 2 ATP + 2 L-glutamine zwitterion  (intracellular)
   Genes: FCOL_02485

19. R05224, EC 6.3.5.9
   2 H2O + 2 ATP + 2 L-glutamine zwitterion + hydrogenobyrinate <-> 2 H(+) + 2 ADP + 2 L-glutamate + 2 phosphate + hydrogenobyrinate a,c-diamide  (intracellular)
   Genes: FCOL_02485 or MetaCyc_GHZN_510_MONOMER or MetaCyc_GHZN_2478_MONOMER

20. R05225, EC 6.3.5.10
   4 H(+) + 4 ADP + adenosylcobyrate + 4 L-glutamate + 4 phosphate <-> adenosylcob(III)yrinate a,c-diamide + 4 H2O + 4 ATP + 4 L-glutamine zwitterion  (intracellular)
   Genes: FCOL_02475 or MetaCyc_GHZN_508_MONOMER

21. Coproporphyrinogen:oxygen oxidoreductase(decarboxylating), EC 1.3.3.3
   2 H(+) + dioxygen + coproporphyrinogen III(4-) <-> 2 CO(2) + 2 H2O + protoporphyrinogen(2-)  (intracellular)
   Genes: FCOL_09400 or FCOL_01175 or FCOL_10005 or MetaCyc_GHZN_242_MONOMER or MetaCyc_GHZN_1911_MONOMER or MetaCyc_GHZN_2032_MONOMER

22. Uroporphyrinogen-III carboxy-lyase, EC 4.1.1.37
   4 H(+) + uroporphyrinogen III(8-) <-> 4 CO(2) + coproporphyrinogen III(4-)  (intracellular)
   Genes: FCOL_09410 or MetaCyc_GHZN_1913_MONOMER

23. Uroporphyrinogen I carboxy-lyase, EC 4.1.1.37
   4 H(+) + uroporphyrinogen I <-> 4 CO(2) + coproporphyrinogen I  (intracellular)
   Genes: FCOL_09410 or MetaCyc_GHZN_1913_MONOMER

24. L-threonine-O-3-phosphate carboxy-lyase, EC 4.1.1.81
   H(+) + O-phosphonato-L-threonine(2-) <-> CO(2) + (R)-1-ammoniopropan-2-yl phosphate(1-)  (intracellular)
   Genes: FCOL_02470

25. adenosylcobyric acid:(R)-1-aminopropan-2-yl phosphate ligase, EC 6.3.1.10
   H(+) + ADP + adenosylcobinamide phosphate(1-) + phosphate <-> (R)-1-ammoniopropan-2-yl phosphate(1-) + ATP + adenosylcobyrate  (intracellular)
   Genes: FCOL_02465 or MetaCyc_GHZN_506_MONOMER

26. adenosylcobyric acid:(R)-1-aminopropan-2-ol ligase (ADP-forming), EC 6.3.1.10
   H(+) + adenosylcobinamide + ADP + phosphate <-> (2R)-2-hydroxypropylammonium + ATP + adenosylcobyrate  (intracellular)
   Genes: FCOL_02465

27. adenosylcobinamide amidohydrolase, EC 3.5.1.90
   H2O + adenosylcobinamide <-> (2R)-2-hydroxypropylammonium + adenosylcobyrate  (intracellular)
   Genes: FCOL_02465

28. protoporphyrinogen-IX:oxygen oxidoreductase, EC 1.3.3.4
   3 hydrogen peroxide + Protoporphyrin <-> protoporphyrinogen(2-) + 3 dioxygen  (intracellular)
   Genes: MetaCyc_GHZN_1919_MONOMER

29. Fe(II):oxygen oxidoreductase, EC 1.16.3.1
   4 H(+) + 4 Fe(2+) + dioxygen <-> 4 Fe(3+) + 2 H2O  (intracellular)
   Genes: FCOL_08350 or MetaCyc_GHZN_1703_MONOMER

30. magnesium-protoporphyrin-IX 13-monomethyl ester,NADPH:oxygen oxidoreductase (hydroxylating), EC 1.14.13.81
   2 H2O + NADP(+) + 131-oxo-magnesium-protoporphyrin IX 13-monomethyl ester <-> H(+) + dioxygen + NADPH + 131-hydroxy-magnesium-protoporphyrin IX 13-monomethyl ester  (intracellular)

31. magnesium-protoporphyrin-IX 13-monomethyl ester,NADPH:oxygen oxidoreductase (hydroxylating), EC 1.14.13.81
   2 H2O + NADP(+) + divinyl protochlorophyllide a <-> H(+) + dioxygen + NADPH + 131-oxo-magnesium-protoporphyrin IX 13-monomethyl ester  (intracellular)

32. Magnesium-protoporphyrin IX chelatase, EC 6.6.1.1
   H2O + ATP + Mg(2+) + Protoporphyrin <-> 3 H(+) + ADP + phosphate + Mg-protoporphyrin  (intracellular)
   Genes: FCOL_02395 or MetaCyc_GHZN_492_MONOMER

33. Chlorophyllide-a:NADP+ 7,8-oxidoreductase, EC 1.3.1.33
   H(+) + NADPH + monovinyl protochlorophyllide a <-> NADP(+) + chlorophyllide a  (intracellular)

34. ATP-dependent ferredoxin:protochlorophyllide-a 7,8-oxidoreductase, EC 1.3.7.7
   reduced ferredoxin + 2 ATP + chlorophyllide a <-> oxidized ferredoxin + 2 ADP + 2 phosphate + monovinyl protochlorophyllide a  (intracellular)

35. chlorophyllide-a:NADP+ oxidoreductase, EC 1.3.1.33, 1.3.1.75
   H(+) + NADPH + divinyl protochlorophyllide a <-> NADP(+) + monovinyl protochlorophyllide a  (intracellular)

36. R05222, EC 2.7.7.62
   H(+) + GTP + adenosylcobinamide phosphate(1-) <-> diphosphate(3-) + adenosylcobinamide-GDP  (intracellular)
   Genes: FCOL_05070 or MetaCyc_GHZN_1027_MONOMER

37. R05223, EC 2.7.8.26
   H(+) + GMP(3-) + adenosylcobalamin <-> adenosylcobinamide-GDP + alpha-ribazole  (intracellular)
   Genes: FCOL_05055 or MetaCyc_GHZN_1024_MONOMER

38. R04594, EC 3.1.3.73
   alpha-ribazole + phosphate <-> alpha-ribazole 5'-phosphate(2-) + H2O  (intracellular)
   Genes: FCOL_05050 or MetaCyc_GHZN_1023_MONOMER

39. Nicotinate-nucleotide:dimethylbenzimidazole phospho-D-ribosyltransferase, EC 2.4.2.21
   H(+) + alpha-ribazole 5'-phosphate(2-) + nicotinate <-> 5,6-dimethylbenzimidazole + nicotinate beta-D-ribonucleotide  (intracellular)
   Genes: FCOL_05060 or MetaCyc_GHZN_1025_MONOMER

40. protoheme ferro-lyase (protoporphyrin-forming), EC 4.99.1.1
   2 H(+) + heme b <-> Fe(2+) + Protoporphyrin  (intracellular)
   Genes: FCOL_09435 or MetaCyc_GHZN_1918_MONOMER

41. Hydroxymethylbilane hydro-lyase(cyclizing), EC 4.2.1.75
   H2O + uroporphyrinogen III(8-) <-> preuroporphyrinogen(8-)  (intracellular)
   Genes: FCOL_09415 or FCOL_13470

42. porphobilinogen:(4-[2-carboxyethyl]-3-[carboxymethyl]pyrrol-2-yl)methyltransferase (hydrolysing), EC 2.5.1.61, 4.2.1.24, 4.3.1.8
   H2O + 4 porphobilinogen(1-) <-> 4 NH4(+) + preuroporphyrinogen(8-)  (intracellular)
   Genes: FCOL_09420

43. 5-aminolevulinate hydro-lyase (adding 5-aminolevulinate and cyclizing; porphobilinogen-forming), EC 4.2.1.24
   H(+) + 2 H2O + porphobilinogen(1-) <-> 2 5-aminolevulinate  (intracellular)
   Genes: FCOL_09390 or MetaCyc_GHZN_1909_MONOMER

44. ATP:L-threonine O-phosphotransferase, EC 2.7.1.177
   H(+) + O-phosphonato-L-threonine(2-) + ADP <-> L-threonine zwitterion + ATP  (intracellular)
   Genes: FCOL_02480

45. Precorrin 8X 11,12-methylmutase, EC 5.4.1.2
   H(+) + precorrin-8X(7-) <-> hydrogenobyrinate  (intracellular)
   Genes: MetaCyc_GHZN_499_MONOMER

46. ATP:cob(I)alamin Co-beta-adenosyltransferase, EC 2.5.1.17
   H(+) + ATP + cob(I)alamin <-> triphosphate(4-) + adenosylcobalamin  (intracellular)
   Genes: MetaCyc_GHZN_491_MONOMER

47. ATP:cobinamide Cobeta-adenosyltransferase, EC 2.5.1.17
   H(+) + cob(I)inamide + ATP <-> triphosphate(4-) + adenosylcobinamide  (intracellular)
   Genes: MetaCyc_GHZN_491_MONOMER

48. R05221, EC 2.7.1.156
   H(+) + ADP + adenosylcobinamide phosphate(1-) <-> ATP + adenosylcobinamide  (intracellular)
   Genes: FCOL_05070

49. R06558, EC 2.7.1.156
   H(+) + GTP + adenosylcobinamide <-> H(+) + GDP(2-) + adenosylcobinamide phosphate(1-)  (intracellular)
   Genes: FCOL_05070

Subsystem: Porphyrin and chlorophyll metabolism